CoA synthesis in Streptococcus mutans U2B
Subsystem of AGORA2 Streptococcus mutans U2B, a genome-scale metabolic model of Streptococcus mutans U2B, version 2.01. It holds 10 reactions and 11 genes.

- 2-Dehydropantoate ⇌ 3-methyl-2-oxobutanoate + formaldehyde in the cytosol. 2 dehydropantoate formaldehyde lyase 3 methyl 2 oxobutanoate forming, encoded by SMU101_RS03160. MetaNetX MNXR7147.
- apoprotein + Coenzyme A → acyl carrier protein + proton + adenosine 3,5-bismonophosphate(4-) in the cytosol. acyl-carrier protein synthase (EC 2.7.8.7), encoded by SMU101_RS01520. MetaNetX MNXR81542.
- 2-Dehydropantoate + proton + Nicotinamide adenine dinucleotide phosphate - reduced ⇌ Nicotinamide adenine dinucleotide phosphate + (R)-Pantoate in the cytosol. 2 dehydropantoate 2 reductase (EC 1.1.1.169), encoded by (SMU101_RS04925 or ilvC) or WP_002263532.1 or WP_002263532.1. MetaNetX MNXR1788.
- ATP + (R)-Pantothenate → D-4-Phosphopantothenate + ADP + proton in the cytosol. Pantothenate Kinase (EC 2.7.1.33), encoded by 857106.3.387_7.peg. Rhea 16376; KEGG R03018; MetaNetX MNXR103050.
- D-4-Phosphopantothenate + ATP + L-cysteine → N-((R)-4-Phosphopantothenoyl)-L-cysteine + AMP + proton + Diphosphate in the cytosol. Phosphopantothenate-Cysteine Ligase (EC 6.3.2.-, 6.3.2.5), encoded by SMU101_RS07375. Rhea 25159; KEGG R04230; MetaNetX MNXR103120.
- N-((R)-4-Phosphopantothenoyl)-L-cysteine + proton → Carbon dioxide + Pantetheine 4-phosphate in the cytosol. Phosphopantothenoylcysteine Decarboxylase (EC 4.1.1.36), encoded by 857106.3.435.peg. Rhea 16796; KEGG R03269; MetaNetX MNXR103098.
- ATP + proton + Pantetheine 4-phosphate → Dephospho-CoA + Diphosphate in the cytosol. Phosphopantetheine Adenylyltransferase (Ec 2.7.7.3), encoded by 857106.3.205_15.peg. MetaNetX MNXR4514.
- ATP + Dephospho-CoA → ADP + Coenzyme A + proton in the cytosol. Dephospho Coenzyme A Kinase (EC 2.7.1.24), encoded by 857106.3.942_12.peg. Rhea 18248; KEGG R00130; MetaNetX MNXR97762.
- ATP + pantetheine ⇌ ADP + proton + Pantetheine 4-phosphate in the cytosol. ATP:Pantothenate 4-Phosphotransferase (EC 2.7.1.33), encoded by 857106.3.387_7.peg. MetaNetX MNXR5843.
- D-4-Phosphopantothenate + CTP + L-cysteine → N-((R)-4-Phosphopantothenoyl)-L-cysteine + CMP + proton + Diphosphate in the cytosol. (R)-4-Phosphopantothenate:L-Cysteine Ligase Ec:6.3.2.5, encoded by 857106.3.436.peg. MetaNetX MNXR4400.